2015_09_22 (marichards/methanococcus): Threonine Degradation
Organism: an organism or community that the file does not name
4 reactions and 1 gene.

1. L-Threonine:NAD+ oxidoreductase (rxn01068[c0]), EC 1.1.1.103
   L-Threonine + NAD -> H+ + NADH + L-2-Amino-acetoacetate  (cytosol)

2. Succinyl-CoA:glycine C-succinyl-transferase(decarboxylating) (rxn00274[c0]), EC 2.3.1.29, 2.3.1.37
   CoA + L-2-Amino-acetoacetate -> Acetyl-CoA + Glycine  (cytosol)
   Genes: mmp1574

3. L-Threonine acetaldehyde-lyase (rxn00541[c0]), EC 4.1.2.5
   L-Threonine -> Glycine + Acetaldehyde  (cytosol)

4. L-Ornithine ammonia-lyase(cyclizing) (rxn00471[c0]), EC 4.3.1.12
   Ornithine -> H+ + NH3 + L-Proline  (cytosol)